Path2Models BMID000000140728: Valine, leucine and isoleucine biosynthesis
Organism: Shewanella sp. (strain W3-18-1)
24 reactions and 27 genes.
The model assigns no subsystems; reactions are grouped by the KEGG pathway of their KEGG reaction, so a group may be only a fragment of its pathway. Arrows are two-way because the pipeline did not curate directions.

1. R03898, EC 4.2.1.35
   H2O + citraconate(2-) <=> D-erythro-3-methylmalate(2-)  (intracellular)
   Genes: Sputw3181_0376 or Sputw3181_0377

2. (2R,3S)-3-methylmalate:NAD+ oxidoreductase, EC 1.1.1.85, 1.1.1.n5
   NADH(2-) + CO(2) + 2-oxobutanoate <=> D-erythro-3-methylmalate(2-) + NAD(+)  (intracellular)
   Genes: Sputw3181_0375

3. L-leucine:NAD+ oxidoreductase (deaminating), EC 1.4.1.9
   H(+) + NADH(2-) + NH4(+) + 4-methyl-2-oxopentanoate <=> L-leucine zwitterion + H2O + NAD(+)  (intracellular)
   Genes: Sputw3181_1771 or Sputw3181_3790

4. L-Leucine:2-oxoglutarate aminotransferase, EC 2.6.1.42, 2.6.1.6, 2.6.1.67
   4-methyl-2-oxopentanoate + L-glutamate <=> L-leucine zwitterion + 2-oxoglutarate  (intracellular)
   Genes: Sputw3181_3790 or Sputw3181_1771 or MetaCyc_GCOY_3905_MONOMER

5. L-Valine:2-oxoglutarate aminotransferase, EC 2.6.1.42, 2.6.1.6
   3-methyl-2-oxobutanoate + L-glutamate <=> L-valine zwitterion + 2-oxoglutarate  (intracellular)
   Genes: Sputw3181_3790 or Sputw3181_1771 or Sputw3181_2136 or MetaCyc_GCOY_3905_MONOMER

6. L-Isoleucine:2-oxoglutarate aminotransferase, EC 2.6.1.42, 2.6.1.67
   2-oxoglutarate + L-isoleucine zwitterion <=> (S)-3-methyl-2-oxovalerate + L-glutamate  (intracellular)
   Genes: Sputw3181_3790 or Sputw3181_1771 or MetaCyc_GCOY_3905_MONOMER

7. (R)-2,3-Dihydroxy-3-methylpentanoate hydro-lyase, EC 4.2.1.9
   H2O + (S)-3-methyl-2-oxovalerate <=> (2R,3R)-2,3-dihydroxy-3-methylpentanoate  (intracellular)
   Genes: Sputw3181_1950 or Sputw3181_3752 or MetaCyc_GCOY_2013_MONOMER or MetaCyc_GCOY_3867_MONOMER

8. (R)-2,3-Dihydroxy-3-methylpentanoate:NADP+ oxidoreductase (isomerizing), EC 1.1.1.86
   H(+) + (R)-3-hydroxy-3-methyl-2-oxopentanoate + NADPH <=> (2R,3R)-2,3-dihydroxy-3-methylpentanoate + NADP(+)  (intracellular)
   Genes: Sputw3181_3755

9. (R)-2,3-Dihydroxy-3-methylbutanoate:NADP+ oxidoreductase (isomerizing), EC 1.1.1.86
   H(+) + 3-hydroxy-3-methyl-2-oxobutanoate + NADPH <=> NADP(+) + 2,3-dihydroxy-3-methylbutanoate  (intracellular)
   Genes: Sputw3181_3755

10. 2,3-Dihydroxy-3-methylbutanoate hydro-lyase, EC 4.2.1.9
   2,3-dihydroxy-3-methylbutanoate <=> H2O + 3-methyl-2-oxobutanoate  (intracellular)
   Genes: Sputw3181_1950 or Sputw3181_3752 or MetaCyc_GCOY_2013_MONOMER or MetaCyc_GCOY_3867_MONOMER

11. acetyl-CoA:3-methyl-2-oxobutanoate C-acetyltransferase (thioester-hydrolysing, carboxymethyl-forming), EC 2.3.3.13, 4.1.3.12
   H2O + acetyl-CoA(4-) + 3-methyl-2-oxobutanoate <=> H(+) + CoA + (2S)-2-isopropylmalate(2-)  (intracellular)
   Genes: Sputw3181_0374 or MetaCyc_GCOY_385_MONOMER

12. 2-Isopropylmalate hydro-lyase, EC 4.2.1.33
   (2S)-2-isopropylmalate(2-) <=> 2-isopropylmaleate(2-) + H2O  (intracellular)
   Genes: Sputw3181_0376 or Sputw3181_0377 or MetaCyc_GCOY_387_MONOMER

13. 3-Isopropylmalate hydro-lyase, EC 4.2.1.33
   (2R,3S)-3-isopropylmalate(2-) <=> 2-isopropylmaleate(2-) + H2O  (intracellular)
   Genes: Sputw3181_0376 or Sputw3181_0377 or MetaCyc_GCOY_388_MONOMER or MetaCyc_GCOY_387_MONOMER

14. L-Valine:pyruvate aminotransferase, EC 2.6.1.66
   3-methyl-2-oxobutanoate + L-alanine zwitterion <=> L-valine zwitterion + pyruvate  (intracellular)
   Genes: Sputw3181_2136 or Sputw3181_1771 or Sputw3181_3790

15. pyruvate:2-oxobutanoate acetaldehydetransferase (decarboxylating), EC 2.2.1.6, 4.1.3.18
   H(+) + 2-oxobutanoate + pyruvate <=> (S)-2-hydroxy-2-ethyl-3-oxobutanoate + CO(2)  (intracellular)
   Genes: Sputw3181_1872 or Sputw3181_1873 or Sputw3181_3753 or Sputw3181_3754 or MetaCyc_GCOY_1935_MONOMER or MetaCyc_GCOY_1936_MONOMER or MetaCyc_GCOY_3868_MONOMER or MetaCyc_GCOY_3869_MONOMER

16. (S)-2-Aceto-2-hydroxybutanoate:NADP+ oxidoreductase (isomerizing), EC 1.1.1.86, 5.4.99.3
   (S)-2-hydroxy-2-ethyl-3-oxobutanoate <=> (R)-3-hydroxy-3-methyl-2-oxopentanoate  (intracellular)
   Genes: Sputw3181_3755

17. pyruvate:pyruvate acetaldehydetransferase (decarboxylating), EC 2.2.1.6, 4.1.3.18
   H(+) + 2 pyruvate <=> CO(2) + 2-acetyllactate  (intracellular)
   Genes: Sputw3181_1872 or Sputw3181_1873 or Sputw3181_3753 or Sputw3181_3754 or MetaCyc_GCOY_1935_MONOMER or MetaCyc_GCOY_1936_MONOMER or MetaCyc_GCOY_3868_MONOMER or MetaCyc_GCOY_3869_MONOMER

18. 2-Acetolactate methylmutase, EC 1.1.1.86, 5.4.99.3
   3-hydroxy-3-methyl-2-oxobutanoate <=> 2-acetyllactate  (intracellular)
   Genes: Sputw3181_3755

19. R01652, EC 1.1.1.85
   H(+) + (2S)-2-isopropyl-3-oxosuccinate(2-) <=> CO(2) + 4-methyl-2-oxopentanoate  (intracellular)
   Genes: Sputw3181_0375

20. L-Valine:NAD+ oxidoreductase(deaminating), EC 1.4.1.23, 1.4.1.9
   H(+) + NADH(2-) + NH4(+) + 3-methyl-2-oxobutanoate <=> L-valine zwitterion + H2O + NAD(+)  (intracellular)
   Genes: Sputw3181_1771 or Sputw3181_2136 or Sputw3181_3790

21. 3-Isopropylmalate:NAD+ oxidoreductase, EC 1.1.1.85
   H(+) + NADH(2-) + (2S)-2-isopropyl-3-oxosuccinate(2-) <=> NAD(+) + (2R,3S)-3-isopropylmalate(2-)  (intracellular)
   Genes: Sputw3181_0375 or MetaCyc_GCOY_386_MONOMER

22. L-Isoleucine:NAD+ oxidoreductase(deaminating), EC 1.4.1.9
   H2O + L-isoleucine zwitterion + NAD(+) <=> H(+) + NADH(2-) + NH4(+) + (S)-3-methyl-2-oxovalerate  (intracellular)
   Genes: Sputw3181_1771 or Sputw3181_3790

23. L-threonine ammonia-lyase (2-oxobutanoate-forming), EC 4.3.1.19
   NH4(+) + 2-oxobutanoate <=> L-threonine zwitterion  (intracellular)
   Genes: Sputw3181_3751 or MetaCyc_GCOY_3866_MONOMER

24. (R)-2-Methylmalate hydro-lyase, EC 4.2.1.35
   H2O + citraconate(2-) <=> D-citramalate(2-)  (intracellular)
   Genes: Sputw3181_0376 or Sputw3181_0377